One subsystem of iYL1228 (lolmomarchal/BMI_206_project), a genome-scale metabolic model of Klebsiella pneumoniae subsp. pneumoniae MGH 78578: 13 reactions and 12 genes.

1. D-serine dehydrogenase
   NADP+ + D-Serine <=> 2-Aminomalonate semialdehyde + H+ + NADPH  (cytoplasm)
   Genes: KPN_01590

2. L-serine dehydrogenase
   NADP+ + L-Serine <=> 2-Aminomalonate semialdehyde + H+ + NADPH  (cytoplasm)
   Genes: KPN_01590

3. glycerate kinase
   ATP + (R)-Glycerate => D-Glycerate 2-phosphate + ADP + H+  (cytoplasm)
   Genes: KPN_03536

4. N-methyltryptophan oxidase
   N-Methyltryptophan + H2O + O2 => Formaldehyde + Hydrogen peroxide + L-Tryptophan  (cytoplasm)
   Genes: KPN_01071

5. phosphoglycerate dehydrogenase
   3-Phospho-D-glycerate + NAD+ => 3-Phosphohydroxypyruvate + H+ + NADH  (cytoplasm)
   Genes: KPN_03348

6. phosphoserine transaminase
   3-Phosphohydroxypyruvate + L-Glutamate => 2-Oxoglutarate + O-Phospho-L-serine  (cytoplasm)
   Genes: KPN_00935

7. phosphoserine phosphatase (L-serine)
   H2O + O-Phospho-L-serine => Phosphate + L-Serine  (cytoplasm)
   Genes: KPN_04843

8. L-serine deaminase
   L-Serine => Ammonium + Pyruvate  (cytoplasm)
   Genes: KPN_03140 and KPN_02330

9. phospho-L-serine phosphatase (periplasmic)
   H2O + O-Phospho-L-serine => Phosphate + L-Serine  (periplasm)
   Genes: KPN_04442

10. sarcosine oxidase
   H2O + O2 + Sarcosine => Formaldehyde + Glycine + Hydrogen peroxide  (cytoplasm)
   Genes: KPN_01071

11. glycine C-acetyltransferase
   Acetyl-CoA + Glycine <=> L-2-Amino-3-oxobutanoate + CoA  (cytoplasm)
   Genes: KPN_03962

12. D-serine deaminase
   D-Serine => Ammonium + Pyruvate  (cytoplasm)
   Genes: KPN_04081

13. L-threonine dehydrogenase
   NAD+ + L-Threonine => L-2-Amino-3-oxobutanoate + H+ + NADH  (cytoplasm)
   Genes: KPN_03961

Subsystem: Glycine and Serine Metabolism